model (SysBioInra/RBApy): Taurine and hypotaurine metabolism
Organism: Arabidopsis thaliana
3 reactions and 1 gene.

1. glutamate decarboxylase 2 (GAD 2), EC 4.1.1.29
   L-Cysteate → Taurine + CO2_c  (cytosol)

2. gamma-glutamyltranspeptidase family protein, EC 2.3.2.2
   (5-L-Glutamyl)-peptide + Taurine → Peptide + 5-L-Glutamyl-taurine  (cytosol)
   Genes: GGT1 [AT4G39640]

3. glutamate decarboxylase 2 (GAD 2), EC 4.1.1.29
   3-Sulfino-L-alanine → Hypotaurine + CO2_c  (cytosol)